Glutathione metabolism in an organism or community that the file does not name
Subsystem of iCHO3K_cho_generic_unblocked (LewisLabUCSD/iCHO3K), a genome-scale metabolic model of an organism or community that the file does not name. It holds 9 reactions and 11 genes.
The model file names no subsystems; reactions are grouped by the subsystem or pathway that their identifiers have in BiGG, VMH, KEGG or MetaCyc, so a group may be only a fragment of its pathway.

1. glutathione peroxidase (GTHP)
   2 reduced glutathione + hydrogen peroxide -> oxidized glutathione + 2 h2o  (cytosol)
   Genes: 100751356 or 100771188 or 100765235 or 100756109

2. glutathione peroxidase (e) (GTHPe), EC 1.11.1.9
   2 reduced glutathione + hydrogen peroxide -> oxidized glutathione + 2 h2o  (extracellular space)
   Genes: 100764638 or 100766519 or 100756109 or 100751356 or 100771188

3. Glutathione transport into mitochondria (GTHRDt)
   atp c10h12n5o13p3 [cytosol] + reduced glutathione [cytosol] + h2o [cytosol] -> adp c10h12n5o10p2 [cytosol] + reduced glutathione [mitochondrion] + H+ [cytosol] + phosphate [cytosol]

4. glutathione peroxidase, mitochondria (GTHPm), EC 1.11.1.9
   2 reduced glutathione + hydrogen peroxide -> oxidized glutathione + 2 h2o  (mitochondrion)
   Genes: 100765235 or 100773693 or 100771188

5. (5-L-Glutamyl)-L-amino-acid 5-glutamyltransferase (cyclizing) (r0568), EC 2.3.2.4
   gamma-l-glutamyl-l-cysteine -> 5-oxoproline + l-cysteine  (cytosol)
   Genes: 100774679

6. 5-Oxoproline amidohydrolase (ATP-hydrolysing) (ir) (OPAHir)
   5-oxoproline + atp c10h12n5o13p3 + 2 h2o -> adp c10h12n5o10p2 + l-glutamate(1-) + H+ + phosphate  (cytosol)
   Genes: 100752451

7. alanyl aminopeptidase (cys-gly) (e) (AMPTASECGe), EC 3.4.11.1, 3.4.11.2, 3.4.11.23
   cys gly c5h10n2o3s + h2o -> l-cysteine + glycine  (extracellular space)
   Genes: 100751632

8. gamma-glutamylcyclotransferase (GGLUCT)
   5 l glutamyl l alanine c8h13n2o5 [extracellular space] -> 5-oxoproline [cytosol] + l-alanine [cytosol]
   Genes: 100774679

9. g-glutamyltransferase (e) (GTMLTe)
   l-alanine [cytosol] + reduced glutathione [cytosol] -> cys gly c5h10n2o3s [extracellular space] + 5 l glutamyl l alanine c8h13n2o5 [extracellular space]
   Genes: 100763802

Genes: 100751632, 100774679, 100751356, 100771188, 100765235, 100756109, 100764638, 100766519, 100773693, 100763802, 100752451